One subsystem of SRR9219915.asm1 (Gibbons-Lab/2021_microbiome_course_data), a genome-scale metabolic model of an organism or community that the file does not name: 28 reactions and 31 genes.
The model file names no subsystems; reactions are grouped by the subsystem or pathway that their identifiers have in BiGG, VMH, KEGG or MetaCyc, so a group may be only a fragment of its pathway.

1. Adenylosuccinate synthase, EC 6.3.4.4
   L-Aspartate + GTP + IMP -> N6-(1,2-Dicarboxyethyl)-AMP + GDP + 2 H+ + Phosphate  (cytosol)
   Genes: k141_17_60

2. Adenylsuccinate lyase, EC 4.3.2.2
   N6-(1,2-Dicarboxyethyl)-AMP <-> AMP + Fumarate  (cytosol)
   Genes: k141_27_468 or k141_27_59

3. Adenylosuccinate lyase, EC 4.3.2.2
   (S)-2-[5-Amino-1-(5-phospho-D-ribosyl)imidazole-4-carboxamido]succinate <-> 5-Amino-1-(5-Phospho-D-ribosyl)imidazole-4-carboxamide + Fumarate  (cytosol)
   Genes: k141_27_468 or k141_27_59

4. Phosphoribosylaminoimidazolecarboxamide formyltransferase, EC 2.1.2.3
   10-Formyltetrahydrofolate + 5-Amino-1-(5-Phospho-D-ribosyl)imidazole-4-carboxamide <-> 5-Formamido-1-(5-phospho-D-ribosyl)imidazole-4-carboxamide + 5,6,7,8-Tetrahydrofolate  (cytosol)
   Genes: k141_27_130

5. IMP cyclohydrolase, EC 2.1.2.3, 3.5.4.10
   H2O + IMP <-> 5-Formamido-1-(5-phospho-D-ribosyl)imidazole-4-carboxamide  (cytosol)
   Genes: k141_27_130

6. Phosphoribosylglycinamide formyltransferase, EC 2.1.2.2
   10-Formyltetrahydrofolate + N1-(5-Phospho-D-ribosyl)glycinamide <-> N2-Formyl-N1-(5-phospho-D-ribosyl)glycinamide + H+ + 5,6,7,8-Tetrahydrofolate  (cytosol)
   Genes: k141_27_500 or k141_27_506 or k141_27_507

7. Phosphoribosylformylglycinamidine synthase, EC 6.3.5.3
   ATP + N2-Formyl-N1-(5-phospho-D-ribosyl)glycinamide + L-Glutamine + H2O -> ADP + 2-(Formamido)-N1-(5-phospho-D-ribosyl)acetamidine + L-Glutamate + 2 H+ + Phosphate  (cytosol)
   Genes: k141_27_502

8. Phosphoribosylaminoimidazole synthase, EC 6.3.3.1
   ATP + 2-(Formamido)-N1-(5-phospho-D-ribosyl)acetamidine -> ADP + 5-amino-1-(5-phospho-D-ribosyl)imidazole + H+ + Phosphate  (cytosol)
   Genes: k141_27_506 or k141_27_507

9. Phosphoribosylaminoimidazole carboxylase, EC 6.3.4.18
   5-amino-1-(5-phospho-D-ribosyl)imidazole + ATP + Bicarbonate -> 5-phosphoribosyl-5-carboxyaminoimidazole + ADP + H+ + Phosphate  (cytosol)
   Genes: k141_27_516 or k141_27_517

10. Phosphoribosylaminoimidazole carboxylase (mutase rxn), EC 5.4.99.18
   5-amino-1-(5-phospho-D-ribosyl)imidazole-4-carboxylate <-> 5-phosphoribosyl-5-carboxyaminoimidazole  (cytosol)
   Genes: k141_27_517

11. Fumarate dependent DHORD, EC 1.3.98.1
   (S)-Dihydroorotate + Fumarate -> Orotate + Succinate  (cytosol)
   Genes: k141_28_17

12. Orotate phosphoribosyltransferase, EC 2.4.2.10
   Orotidine 5'-phosphate + Diphosphate <-> Orotate + 5-Phospho-alpha-D-ribose 1-diphosphate  (cytosol)
   Genes: k141_27_232

13. Glutamine phosphoribosyldiphosphate amidotransferase, EC 2.4.2.14
   L-Glutamine + H2O + 5-Phospho-alpha-D-ribose 1-diphosphate -> L-Glutamate + Diphosphate + 5-Phospho-beta-D-ribosylamine  (cytosol)
   Genes: k141_27_505

14. Phosphoribosylglycinamide synthase, EC 6.3.4.13
   ATP + Glycine + 5-Phospho-beta-D-ribosylamine <-> ADP + N1-(5-Phospho-D-ribosyl)glycinamide + H+ + Phosphate  (cytosol)
   Genes: k141_27_506 or k141_27_507

15. GAR transformylase-T, EC 2.1.2.-
   ATP + Formate + N1-(5-Phospho-D-ribosyl)glycinamide -> ADP + N2-Formyl-N1-(5-phospho-D-ribosyl)glycinamide + H+ + Phosphate  (cytosol)
   Genes: k141_27_500

16. Aspartate carbamoyltransferase, EC 2.1.3.2
   L-Aspartate + Carbamoyl phosphate -> N-Carbamoyl-L-aspartate + H+ + Phosphate  (cytosol)
   Genes: k141_27_238 or k141_27_488

17. Dihydroorotase, EC 3.5.2.3
   (S)-Dihydroorotate + H2O <-> N-Carbamoyl-L-aspartate + H+  (cytosol)
   Genes: k141_27_236 or k141_27_238

18. CTP synthase (glutamine), EC 6.3.4.2
   ATP + L-Glutamine + H2O + UTP -> ADP + CTP + L-Glutamate + 2 H+ + Phosphate  (cytosol)
   Genes: k141_27_295

19. Dihydoorotic acid dehydrogenase (quinone8)
   (S)-Dihydroorotate + Ubiquinone-8 -> Orotate + Ubiquinol-8  (cytosol)
   Genes: k141_27_233 or k141_28_17

20. Dihydroorotic acid (menaquinone-8)
   (S)-Dihydroorotate + Menaquinone 8 -> Menaquinol 8 + Orotate  (cytosol)
   Genes: k141_27_233 or k141_28_17 or (k141_27_233 and k141_27_234)

21. Dihydoorotic acid dehydrogenase  irreversible, EC 1.3.99.11
   (S)-Dihydroorotate + O2 -> Hydrogen peroxide + Orotate  (cytosol)
   Genes: k141_27_233

22. IMP dehydrogenase, EC 1.1.1.205
   H2O + IMP + NAD+ -> H+ + NADH + Xanthosine 5'-phosphate  (cytosol)
   Genes: k141_26_25 or k141_27_215 or (k141_26_25 and k141_27_215)

23. GMP synthase, EC 6.3.5.2
   ATP + Ammonium + Xanthosine 5'-phosphate -> AMP + GMP + 2 H+ + Diphosphate  (cytosol)
   Genes: k141_17_232 or k141_27_319

24. Guanylate kinase  GMPdATP, EC 2.7.4.8
   DATP + GMP <-> DADP + GDP  (cytosol)
   Genes: k141_27_486

25. GMP synthase, EC 6.3.5.2
   ATP + L-Glutamine + H2O + Xanthosine 5'-phosphate -> AMP + L-Glutamate + GMP + 2 H+ + Diphosphate  (cytosol)
   Genes: k141_17_232 or k141_27_319

26. Orotidine-5'-phosphate decarboxylase, EC 4.1.1.23
   H+ + Orotidine 5'-phosphate -> CO2 + UMP  (cytosol)
   Genes: k141_27_232 or k141_27_235 or k141_27_487

27. Phosphoribosylaminoimidazolesuccinocarboxamide synthase, EC 6.3.2.6
   5-amino-1-(5-phospho-D-ribosyl)imidazole-4-carboxylate + L-Aspartate + ATP -> (S)-2-[5-Amino-1-(5-phospho-D-ribosyl)imidazole-4-carboxamido]succinate + ADP + H+ + Phosphate  (cytosol)
   Genes: k141_27_501

28. YUMP synthetase
   Alpha-D-Ribose 5-phosphate + Uracil <-> H2O + Pseudouridine 5 phosphate  (cytosol)
   Genes: k141_17_378 or k141_26_46 or k141_27_133 or k141_9_163 or (k141_27_133 and k141_9_163)

Subsystem: Purine and Pyrimidine Biosynthesis